iCHO2441 (HamedRst/GEM-engine): N-Glycan Degradation
Organism: an organism or community that the file does not name
16 reactions and 21 genes.
The model file names no subsystems; reactions are grouped by the subsystem or pathway that their identifiers have in BiGG, VMH, KEGG or MetaCyc, so a group may be only a fragment of its pathway.

- 2 H2O + (alpha-D-mannosyl)2-beta-D-mannosyl-N-acetylglucosamine → 2 D-Mannose + beta-1,4-mannose-N-acetylglucosamine in the cytosol. alpha-mannosidase, encoded by 100761822.
- H2O + de-Fuc form of PA6 (w/o peptide linkage) → N-acetyl-D-glucosamine + de-Fuc, reducing GlcNAc removed form of PA6 (w/o peptide linkage) in the cytosol. endo-beta-N-acetylglucosaminidase, encoded by 100754028.
- 2 H2O + de-Fuc, reducing GlcNAc removed form of PA6 (w/o peptide linkage) → 2 N-acetylneuraminate + de-Fuc, reducing GlcNAc removed, de-Sia form of PA6 (w/o peptide linkage) in the cytosol. sialidase, encoded by 100689301 or 100689090.
- H2O + n2m2nmasn (w/o peptide linkage) → N-acetyl-D-glucosamine + reducing GlcNAc removed form of n2m2nmasn (w/o peptide) in the cytosol. endo-beta-N-acetylglucosaminidase, encoded by 100754028.
- H2O + PA6 → L-fucose + de-Fuc form of PA6 in the extracellular space. alpha-fucosidase, extracellular, encoded by 100756134.
- H2O + PA6 → L-fucose + de-Fuc form of PA6 in the lysosome. alpha-fucosidase, lysosomal, encoded by 100752441.
- H2O + de-Fuc form of PA6 → protein-linked asparagine residue (N-glycosylation site) + de-Fuc form of PA6 (w/o peptide linkage) in the lysosome. glycosylasparaginase, lysosomal, encoded by 100754017.
- H2O + de-Fuc form of PA6 (w/o peptide linkage) → N-acetyl-D-glucosamine + de-Fuc, reducing GlcNAc removed form of PA6 (w/o peptide linkage) in the lysosome. endo-beta-N-acetylglucosaminidase, lysosomal, no gene assigned.
- 2 H2O + de-Fuc, reducing GlcNAc removed form of PA6 (w/o peptide linkage) → 2 N-acetylneuraminate + de-Fuc, reducing GlcNAc removed, de-Sia form of PA6 (w/o peptide linkage) in the lysosome. sialidase, lysosomal, encoded by 100689373 or 100774175.
- 2 H2O + de-Fuc, reducing GlcNAc removed, de-Sia form of PA6 (w/o peptide linkage) → de-Fuc, reducing GlcNAc removed, de-Sia, de-Gal form of PA6 (w/o peptide linkage) + 2 D-Galactose in the lysosome. beta-galactosidase, lysosomal, encoded by (100753973 and 100767446 and 100772055) or (100767446 and 100772055).
- 2 H2O + de-Fuc, reducing GlcNAc removed, de-Sia, de-Gal form of PA6 (w/o peptide linkage) → (alpha-D-mannosyl)2-beta-D-mannosyl-N-acetylglucosamine + 2 N-acetyl-D-glucosamine in the lysosome. beta-N-acetylhexosaminidase, lysosomal, encoded by 100756663 or 100756951 or 100766960 or 100750552 or 100773287.
- 2 H2O + (alpha-D-mannosyl)2-beta-D-mannosyl-N-acetylglucosamine → beta-1,4-mannose-N-acetylglucosamine + 2 D-Mannose in the lysosome. alpha-mannosidase, lysosomal, encoded by 100766505 or 100770115.
- H2O + beta-1,4-mannose-N-acetylglucosamine → D-Mannose + N-acetyl-D-glucosamine in the lysosome. beta-mannosidase, lysosomal, encoded by 103158768 or 103159932.
- H2O + N-Acetyl-beta-D-glucosaminyl-1,2-alpha-D-mannosyl-1,3-(N-acetyl-beta-D-glucosaminyl-1,2-alpha-D-mannosyl-1,6)-(N-acetyl-beta-D-glucosaminyl-1,4)-beta-D-mannosyl-1,4-N-acetyl-beta-D-glucosaminyl-R → protein-linked asparagine residue (N-glycosylation site) + n2m2nmasn (w/o peptide linkage) in the lysosome. glycosylasparaginase, lysosomal, encoded by 100754017.
- H2O + n2m2nmasn (w/o peptide linkage) → N-acetyl-D-glucosamine + reducing GlcNAc removed form of n2m2nmasn (w/o peptide) in the lysosome. endo-beta-N-acetylglucosaminidase, lysosomal, no gene assigned.
- 3 H2O + reducing GlcNAc removed form of n2m2nmasn (w/o peptide) → (alpha-D-mannosyl)2-beta-D-mannosyl-N-acetylglucosamine + 3 N-acetyl-D-glucosamine in the lysosome. beta-N-acetylhexosaminidase, lysosomal, encoded by 100756663 or 100756951 or 100766960 or 100750552 or 100773287.